One subsystem of Escherichia coli W3110 SEED model (ModelSEED/ProjectNotebooks), a genome-scale metabolic model of Escherichia coli str. K-12 substr. W3110: 6 reactions and 8 genes.

1. L-Arginine carboxy-lyase, EC 4.1.1.19
   L-Arginine + H+ -> CO2 + Agmatine  (cytosol)
   Genes: (peg.2831) or (peg.3954)

2. Agmatine amidinohydrolase, EC 3.5.3.11
   H2O + Agmatine <-> Urea + Putrescine  (cytosol)
   Genes: peg.2830

3. S-Adenosylmethioninamine:putrescine 3-aminopropyltransferase, EC 2.5.1.16
   Putrescine + S-Adenosylmethioninamine <-> H+ + 5-Methylthioadenosine + Spermidine  (cytosol)
   Genes: peg.118

4. Methylthioadenosine methylthioribohydrolase, EC 3.2.2.9
   H2O + 5-Methylthioadenosine <-> Adenine + 5-Methylthio-D-ribose  (cytosol)
   Genes: peg.156

5. S-Adenosyl-L-methionine carboxy-lyase, EC 4.1.1.50
   S-Adenosyl-L-methionine + H+ -> CO2 + S-Adenosylmethioninamine  (cytosol)
   Genes: peg.117

6. L-Ornithine carboxy-lyase, EC 4.1.1.17
   Ornithine + H+ -> CO2 + Putrescine  (cytosol)
   Genes: (peg.2858) or (peg.667)

Genes: peg.2831, peg.3954, peg.118, peg.117, peg.2858, peg.667, peg.156, peg.2830

Subsystem: Polyamine Metabolism